Tetrahydrobiopterin metabolism in Bacillus thuringiensis IBL 4222
Subsystem of AGORA2 Bacillus thuringiensis IBL 4222, a genome-scale metabolic model of Bacillus thuringiensis IBL 4222, version 2.01. It holds 4 reactions and 4 genes.

- GTP + H2O -> 7,8-dihydroneopterin 3-triphosphate(4-) + Formate + H+ in the cytosol. GTP Cyclohydrolase I (EC 3.5.4.16), encoded by 527020.3.5514_1.peg. Rhea 17476; KEGG R00424; MetaNetX MNXR100453.
- 4a-hydroxytetrahydrobiopterin -> 6,7-dihydrobiopterin + H2O in the cytosol. Tetrahydrobiopterin-4A-Carbinolamine Dehydratase, encoded by BTHUR0014_RS20195. MetaNetX MNXR104802.
- 6,7-dihydrobiopterin + H+ + NADH -> NAD+ + 5,6,7,8-tetrahydrobiopterin in the cytosol. 6, 7-Dihydropteridine Reductase (EC 1.5.1.34), encoded by BTHUR0014_RS13775 or BTHUR0014_RS14910. MetaNetX MNXR97436.
- 6,7-dihydrobiopterin + H+ + NADPH -> NADP+ + 5,6,7,8-tetrahydrobiopterin in the cytosol. NADPH:6, 7-Dihydropteridine Oxidoreductase Ec:1.5.1.34, encoded by BTHUR0014_RS13775 or BTHUR0014_RS14910. MetaNetX MNXR105334.